A KEGG organism pathway
Organism: Planococcus sp. PAMC 21323 (Prokaryotes > Bacteria > Bacilli > Planococcus)
Projected from a reference pathway through KEGG orthologs, so not all of it need apply to this organism.

Genes
* Plano_1854: DNA mismatch repair protein [K03555]
* Plano_1149: DNA mismatch repair protein [K07456]
* Plano_1853: DNA mismatch repair protein [K03572]
* Plano_0747: ATP-dependent DNA helicase pcrA [K03657; EC 5.6.2.4]
* Plano_2535: UvrD/REP helicase [K03657; EC 5.6.2.4]
* Plano_1351: exodeoxyribonuclease VII, large subunit [K03601; EC 3.1.11.6]
* Plano_1352: exodeoxyribonuclease VII, small subunit [K03602; EC 3.1.11.6]
* Plano_1222: single-stranded-DNA-specific exonuclease recJ [K07462; EC 3.1.-.-]
* Plano_2385: single-strand binding protein [K03111]
* Plano_3003: single-strand binding protein [K03111]
* Plano_1101: DNA polymerase III alpha subunit [K02337; EC 2.7.7.7]
* Plano_1887: DNA polymerase III subunit alpha [K03763; EC 2.7.7.7]
* Plano_3022: DNA polymerase III subunit beta [K02338; EC 2.7.7.7]
* Plano_3038: DNA polymerase III subunits gamma and tau [K02343; EC 2.7.7.7]
* Plano_1261: DNA polymerase III delta subunit [K02340; EC 2.7.7.7]
* Plano_3046: DNA polymerase III subunit delta' [K02341; EC 2.7.7.7]
* Plano_2148: DNA polymerase III subunit epsilon [K02342; EC 2.7.7.7]
* Plano_0748: DNA ligase [K01972; EC 6.5.1.2]

Name of this pathway: Mismatch repair - Planococcus sp. PAMC 21323
KEGG pathway pln03430
Class: Genetic Information Processing > Replication and repair
